Glycerophospholipid metabolism in Shigella flexneri K 315 (part 1 of 2)
Subsystem of AGORA2 Shigella flexneri K 315, a genome-scale metabolic model of Shigella flexneri K 315, version 2.01. It holds 190 reactions and 26 genes.

1. 14-methyl-hexa-decanoyl-ACP[acyl-carrier-protein] transferase (AIHPDCOATA), EC 2.3.1.180
   14-methyl-hexa-decanoyl-ACP + CoA <=> acyl carrier protein + fa12coa,Anteiso-C17:0 CoA Anteisoheptadecanoyl-CoA  (cytosol)
   Genes: BE26_RS05780

2. 2-methylbutanoyl-CoA[acyl-carrier-protein] transferase (2MBCOATA), EC 2.3.1.180
   2-methylbutanoyl-CoA(4-) + acyl carrier protein <=> 2-methylbutanoyl-ACP,2-methylbutyryl-ACP + CoA  (cytosol)
   Genes: BE26_RS05780

3. 12-methyl-tetra-decanoyl-ACP[acyl-carrier-protein] transferase (AIPDCOATA), EC 2.3.1.180
   12-methyl-tetra-decanoyl-ACP + CoA <=> acyl carrier protein + fa4coa,Anteiso-C15:0 CoA Anteisopentadecanoyl-CoA  (cytosol)
   Genes: BE26_RS05780

4. 2-methylpropionyl-CoA[acyl-carrier-protein] transferase (IBCOATA), EC 2.3.1.180
   acyl carrier protein + isobutyryl-CoA(4-) <=> 2-methylpropionyl-ACP,isobutyryl-ACP + CoA  (cytosol)
   Genes: BE26_RS05780

5. 14-methyl-pentadecanoyl-ACP[acyl-carrier-protein] transferase (IHDCOATA), EC 2.3.1.180
   14-methyl-pentadecanoyl-ACP + CoA <=> acyl carrier protein + fa6coa,Iso-C16:0 CoA Isohexadecanoyl-CoA  (cytosol)
   Genes: BE26_RS05780

6. 15-methyl-hexa-decanoyl-ACP[acyl-carrier-protein] transferase (IHPDCOATA), EC 2.3.1.180
   15-methyl-hexa-decanoyl-ACP + CoA <=> acyl carrier protein + fa11coa, Iso-C17:0 CoA Isoheptadecanoyl-CoA  (cytosol)
   Genes: BE26_RS05780

7. 13-methyl-tetra-decanoyl-ACP[acyl-carrier-protein] transferase (IPDCOATA), EC 2.3.1.180
   13-methyl-tetra-decanoyl-ACP + CoA <=> acyl carrier protein + fa3coa,Iso-C15:0 CoA Isopentadecanoyl-CoA  (cytosol)
   Genes: BE26_RS05780

8. 12-methyl-tridecanoyl-ACP[acyl-carrier-protein] transferase (ITDCOATA), EC 2.3.1.180
   12-methyl-tridecanoyl-ACP + CoA <=> acyl carrier protein + fa1coa,Iso-C14:0 CoA Isotetradecanoyl-CoA  (cytosol)
   Genes: BE26_RS05780

9. 3-methylbutanoyl-CoA[acyl-carrier-protein] transferase (IVCOATA), EC 2.3.1.180
   acyl carrier protein + Isovaleryl-CoA <=> 3-methylbutanoyl-ACP,isovaleryl-ACP + CoA  (cytosol)
   Genes: BE26_RS05780

10. hexadecanoyl-ACP[acyl-carrier-protein] transferase (PMTCOATA), EC 2.3.1.180
   CoA + Palmitoyl-ACP (n-C16:0ACP) <=> acyl carrier protein + Palmitoyl-CoA (n-C16:0CoA)  (cytosol)
   Genes: BE26_RS05780

11. stearyl-ACP[acyl-carrier-protein] transferase (STCOATA), EC 2.3.1.180
   CoA + Octadecanoyl-ACP (n-C18:0ACP) <=> acyl carrier protein + Stearoyl-CoA (n-C18:0CoA)  (cytosol)
   Genes: BE26_RS05780

12. tetradecanoyl-ACP[acyl-carrier-protein] transferase (TDCOATA), EC 2.3.1.180
   CoA + Myristoyl-ACP (n-C14:0ACP) <=> acyl carrier protein + Tetradecanoyl-CoA (n-C14:0CoA)  (cytosol)
   Genes: BE26_RS05780

13. myristoyl-1-acylglycerol-3-phosphate O-acyltransferase (ACOAAGPAT140), EC 2.3.1.51
   1-tetradecanoyl-sn-glycerol 3-phosphate + Tetradecanoyl-CoA (n-C14:0CoA) => CoA + 1,2-ditetradecanoyl-sn-glycerol 3-phosphate  (cytosol)
   Genes: BE26_RS17165

14. CDP-diacylglycerol synthetase (n-C14:0) (DASYN140), EC 2.7.7.41
   CTP + H+ + 1,2-ditetradecanoyl-sn-glycerol 3-phosphate => CDP-1,2-ditetradecanoylglycerol + Diphosphate  (cytosol)
   Genes: BE26_RS00870 or BE26_RS07645

15. CDP-Diacylglycerol pyrophostatase (n-C14:0) (CDAPPA140), EC 3.6.1.26
   CDP-1,2-ditetradecanoylglycerol + H2O => CMP + 2 H+ + 1,2-ditetradecanoyl-sn-glycerol 3-phosphate  (cytosol)
   Genes: BE26_RS20360

16. Phosphatidylglycerol synthase (n-C14:0) (PGSA140), EC 2.7.8.5
   CDP-1,2-ditetradecanoylglycerol + Glycerol 3-phosphate => CMP + H+ + Phosphatidylglycerophosphate (ditetradecanoyl, n-C14:0)  (cytosol)
   Genes: BE26_RS10775

17. phosphatidylglycerol phosphate phosphatase (n-C14:0) (PGPP140), EC 3.1.3.27
   H2O + Phosphatidylglycerophosphate (ditetradecanoyl, n-C14:0) => Phosphatidylglycerol (ditetradecanoyl, n-C14:0) + phosphate  (cytosol)
   Genes: BE26_RS01700

18. myristoyl-cardiolipin synthase (CLPNS140), EC 2.7.8.-
   2 Phosphatidylglycerol (ditetradecanoyl, n-C14:0) <=> cardiolipin (tetratetradecanoyl, n-C14:0) + Glycerol  (cytosol)
   Genes: BE26_RS06745 or BE26_RS03575

19. palmitoyl-cardiolipin synthase (CLPNS160), EC 2.7.8.-
   2 Phosphatidylglycerol (dihexadecanoyl, n-C16:0) <=> cardiolipin (tetrahexadecanoyl, n-C16:0) + Glycerol  (cytosol)
   Genes: BE26_RS03575 or BE26_RS06745

20. stearoyl-cardiolipin synthase (CLPNS180), EC 2.7.8.-
   2 Phosphatidylglycerol (dioctadecanoyl, n-C18:0) <=> cardiolipin (tetraoctadecanoyl, n-C18:0) + Glycerol  (cytosol)
   Genes: BE26_RS06745 or BE26_RS03575

21. anteisopentadecanoyl-cardiolipin synthase (CLPNSAI15), EC 2.7.8.-
   2 Phosphatidylglycerol (12-methyl-tetradecanoyl, anteiso-C15) <=> cardiolipin (12-methyl-tetradecanoyl, anteiso-C15) + Glycerol  (cytosol)
   Genes: BE26_RS06745 or BE26_RS03575

22. anteisoheptadecanoyl-cardiolipin synthase (CLPNSAI17), EC 2.7.8.-
   2 Phosphatidylglycerol (14-methyl-hexadecanoyl, anteiso-C17) <=> cardiolipin (14-methyl-hexadecanoyl, anteiso-C17) + Glycerol  (cytosol)
   Genes: BE26_RS03575 or BE26_RS06745

23. isotetradecanoyl-cardiolipin synthase (CLPNSI14), EC 2.7.8.-
   2 Phosphatidylglycerol (12-methyltridecanoyl, iso-C14) <=> cardiolipin (12-methyl-tridecanoyl, iso-C14) + Glycerol  (cytosol)
   Genes: BE26_RS03575 or BE26_RS06745

24. isopentadecanoyl-cardiolipin synthase (CLPNSI15), EC 2.7.8.-
   2 Phosphatidylglycerol (13-methyltetradecanoyl, iso-C15) <=> cardiolipin (13-methyl-tetradecanoyl, iso-C15) + Glycerol  (cytosol)
   Genes: BE26_RS06745 or BE26_RS03575

25. isohexadecanoyl-cardiolipin synthase (CLPNSI16), EC 2.7.8.-
   2 Phosphatidylglycerol (14-methylpentadecanoyl, iso-C16) <=> cardiolipin (14-methyl-pentadecanoyl, iso-C16) + Glycerol  (cytosol)
   Genes: BE26_RS03575 or BE26_RS06745

26. isoheptadecanoyl-cardiolipin synthase (CLPNSI17), EC 2.7.8.-
   2 Phosphatidylglycerol (15-methyl-hexadecanoyl, iso-C17) <=> cardiolipin (15-methyl-hexadecanoyl, iso-C17) + Glycerol  (cytosol)
   Genes: BE26_RS06745 or BE26_RS03575

27. Glycerol dehydrogenase (GLYCDx), EC 1.1.1.6
   Glycerol + NAD+ => glycerone + H+ + NADH  (cytosol)
   Genes: BE26_RS02815 or BE26_RS20170

28. Glycerol Kinase (GLYK), EC 2.7.1.30
   ATP + Glycerol => ADP + Glycerol 3-phosphate + H+  (cytosol)
   Genes: BE26_RS20320

29. glycerol-3-phosphate acyltransferase (C12:0) (G3PAT120), EC 2.3.1.15
   Dodecanoyl-ACP (n-C12:0ACP) + Glycerol 3-phosphate => 1-acyl-sn-glycerol 3-phosphate(2-) + acyl carrier protein  (cytosol)
   Genes: BE26_RS25025 or (BE26_RS05770 and BE26_RS17365)

30. 1-tetradecanoyl-sn-glycerol 3-phosphate O-acyltransferase (n-C12:0) (AGPAT120), EC 2.3.1.51
   1-acyl-sn-glycerol 3-phosphate(2-) + Dodecanoyl-ACP (n-C12:0ACP) => acyl carrier protein + 1,2-didodecanoyl-sn-glycerol 3-phosphate  (cytosol)
   Genes: BE26_RS17165

31. CDP-diacylglycerol synthetase (n-C12:0) (DASYN120), EC 2.7.7.41
   CTP + H+ + 1,2-didodecanoyl-sn-glycerol 3-phosphate => CDP-1,2-didodecanoylglycerol + Diphosphate  (cytosol)
   Genes: BE26_RS00870 or BE26_RS07645

32. CDP-Diacylglycerol pyrophostatase (n-C12:0) (CDAPPA120), EC 3.6.1.26
   CDP-1,2-didodecanoylglycerol + H2O => CMP + 2 H+ + 1,2-didodecanoyl-sn-glycerol 3-phosphate  (cytosol)
   Genes: BE26_RS20360

33. Phosphatidylglycerol synthase (n-C12:0) (PGSA120), EC 2.7.8.5
   CDP-1,2-didodecanoylglycerol + Glycerol 3-phosphate => CMP + H+ + Phosphatidylglycerophosphate (didodecanoyl, n-C12:0)  (cytosol)
   Genes: BE26_RS10775

34. phosphatidylglycerol phosphate phosphatase (n-C14:0) (PGPP120), EC 3.1.3.27
   H2O + Phosphatidylglycerophosphate (didodecanoyl, n-C12:0) => Phosphatidylglycerol (didodecanoyl, n-C12:0) + phosphate  (cytosol)
   Genes: BE26_RS01700

35. Phosphatidylserine syntase (n-C12:0) (PSSA120), EC 2.7.8.8
   CDP-1,2-didodecanoylglycerol + L-serine => CMP + H+ + phosphatidylserine (didodecanoyl, n-C12:0)  (cytosol)
   Genes: BE26_RS15270

36. Phosphatidylserine decarboxylase (n-C12:0) (PSD120), EC 4.1.1.65
   H+ + phosphatidylserine (didodecanoyl, n-C12:0) => CO2 + phosphatidylethanolamine (didodecanoyl, n-C12:0)  (cytosol)
   Genes: BE26_RS24260

37. Lysophospholipase L1 (2-acylglycerophosphotidate, n-C12:0) (LPLIPAL1A120), EC 3.1.1.5
   1-acyl-sn-glycerol 3-phosphate(2-) + H2O => laurate + Glycerol 3-phosphate + H+  (cytosol)
   Genes: BE26_RS20880

38. glycerol-3-phosphate acyltransferase (C14:0) (G3PAT140), EC 2.3.1.15
   Glycerol 3-phosphate + Myristoyl-ACP (n-C14:0ACP) => 1-tetradecanoyl-sn-glycerol 3-phosphate + acyl carrier protein  (cytosol)
   Genes: BE26_RS25025 or (BE26_RS05770 and BE26_RS17365)

39. 1-tetradecanoyl-sn-glycerol 3-phosphate O-acyltransferase (n-C14:0) (AGPAT140), EC 2.3.1.51
   1-tetradecanoyl-sn-glycerol 3-phosphate + Myristoyl-ACP (n-C14:0ACP) => acyl carrier protein + 1,2-ditetradecanoyl-sn-glycerol 3-phosphate  (cytosol)
   Genes: BE26_RS17165

40. Lysophospholipase L1 (2-acylglycerophosphotidate, n-C14:0) (LPLIPAL1A140), EC 3.1.1.5
   1-tetradecanoyl-sn-glycerol 3-phosphate + H2O => Glycerol 3-phosphate + H+ + tetradecanoate (n-C14:0)  (cytosol)
   Genes: BE26_RS20880

41. glycerol-3-phosphate acyltransferase (C14:1) (G3PAT141), EC 2.3.1.15
   Glycerol 3-phosphate + cis-tetradec-7-enoyl-[acyl-carrier protein] (n-C14:1) => 1-tetradec-7-enoyl-sn-glycerol 3-phosphate + acyl carrier protein  (cytosol)
   Genes: BE26_RS25025 or (BE26_RS17365 and BE26_RS05770)

42. 1-tetradec-7-enoyl-sn-glycerol 3-phosphate O-acyltransferase (n-C14:1) (AGPAT141), EC 2.3.1.51
   1-tetradec-7-enoyl-sn-glycerol 3-phosphate + cis-tetradec-7-enoyl-[acyl-carrier protein] (n-C14:1) => acyl carrier protein + 1,2-ditetradec-7-enoyl-sn-glycerol 3-phosphate  (cytosol)
   Genes: BE26_RS17165

43. CDP-diacylglycerol synthetase (n-C14:1) (DASYN141), EC 2.7.7.41
   CTP + H+ + 1,2-ditetradec-7-enoyl-sn-glycerol 3-phosphate => CDP-1,2-ditetradec-7-enoylglycerol + Diphosphate  (cytosol)
   Genes: BE26_RS07645 or BE26_RS00870

44. CDP-Diacylglycerol pyrophostatase (n-C14:1) (CDAPPA141), EC 3.6.1.26
   CDP-1,2-ditetradec-7-enoylglycerol + H2O => CMP + 2 H+ + 1,2-ditetradec-7-enoyl-sn-glycerol 3-phosphate  (cytosol)
   Genes: BE26_RS20360

45. Phosphatidylglycerol synthase (n-C14:1) (PGSA141), EC 2.7.8.5
   CDP-1,2-ditetradec-7-enoylglycerol + Glycerol 3-phosphate => CMP + H+ + Phosphatidylglycerophosphate (ditetradec-7-enoyl, n-C14:1)  (cytosol)
   Genes: BE26_RS10775

46. phosphatidylglycerol phosphate phosphatase (n-C14:1) (PGPP141), EC 3.1.3.27
   H2O + Phosphatidylglycerophosphate (ditetradec-7-enoyl, n-C14:1) => Phosphatidylglycerol (ditetradec-7-enoyl, n-C14:1) + phosphate  (cytosol)
   Genes: BE26_RS01700

47. Phosphatidylserine syntase (n-C14:1) (PSSA141), EC 2.7.8.8
   CDP-1,2-ditetradec-7-enoylglycerol + L-serine => CMP + H+ + phosphatidylserine (ditetradec-7-enoyl, n-C14:1)  (cytosol)
   Genes: BE26_RS15270

48. Phosphatidylserine decarboxylase (n-C14:1) (PSD141), EC 4.1.1.65
   H+ + phosphatidylserine (ditetradec-7-enoyl, n-C14:1) => CO2 + phosphatidylethanolamine (ditetradec-7-enoyl, n-C14:1)  (cytosol)
   Genes: BE26_RS24260

49. Lysophospholipase L1 (2-acylglycerophosphotidate, n-C14:1) (LPLIPAL1A141), EC 3.1.1.5
   1-tetradec-7-enoyl-sn-glycerol 3-phosphate + H2O => Glycerol 3-phosphate + H+ + tetradecenoate (n-C14:1)  (cytosol)
   Genes: BE26_RS20880

50. glycerol-3-phosphate acyltransferase (C16:0) (G3PAT160), EC 2.3.1.15
   Glycerol 3-phosphate + Palmitoyl-ACP (n-C16:0ACP) => 1-hexadecanoyl-sn-glycerol 3-phosphate + acyl carrier protein  (cytosol)
   Genes: BE26_RS25025 or (BE26_RS05770 and BE26_RS17365)

51. palmitoyl-1-acylglycerol-3-phosphate O-acyltransferase (ACOAAGPAT160), EC 2.3.1.51
   1-hexadecanoyl-sn-glycerol 3-phosphate + Palmitoyl-CoA (n-C16:0CoA) => CoA + 1,2-dihexadecanoyl-sn-glycerol 3-phosphate  (cytosol)
   Genes: BE26_RS17165

52. CDP-diacylglycerol synthetase (n-C16:0) (DASYN160), EC 2.7.7.41
   CTP + H+ + 1,2-dihexadecanoyl-sn-glycerol 3-phosphate => CDP-1,2-dihexadecanoylglycerol + Diphosphate  (cytosol)
   Genes: BE26_RS00870 or BE26_RS07645

53. CDP-Diacylglycerol pyrophostatase (n-C16:0) (CDAPPA160), EC 3.6.1.26
   CDP-1,2-dihexadecanoylglycerol + H2O => CMP + 2 H+ + 1,2-dihexadecanoyl-sn-glycerol 3-phosphate  (cytosol)
   Genes: BE26_RS20360

54. Phosphatidylglycerol synthase (n-C16:0) (PGSA160), EC 2.7.8.5
   CDP-1,2-dihexadecanoylglycerol + Glycerol 3-phosphate => CMP + H+ + Phosphatidylglycerophosphate (dihexadecanoyl, n-C16:0)  (cytosol)
   Genes: BE26_RS10775

55. phosphatidylglycerol phosphate phosphatase (n-C16:0) (PGPP160), EC 3.1.3.27
   H2O + Phosphatidylglycerophosphate (dihexadecanoyl, n-C16:0) => Phosphatidylglycerol (dihexadecanoyl, n-C16:0) + phosphate  (cytosol)
   Genes: BE26_RS01700

56. Phosphatidylserine syntase (n-C16:0) (PSSA160), EC 2.7.8.8
   CDP-1,2-dihexadecanoylglycerol + L-serine => CMP + H+ + phosphatidylserine (dihexadecanoyl, n-C16:0)  (cytosol)
   Genes: BE26_RS15270

57. Phosphatidylserine decarboxylase (n-C16:0) (PSD160), EC 4.1.1.65
   H+ + phosphatidylserine (dihexadecanoyl, n-C16:0) => CO2 + phosphatidylethanolamine (dihexadecanoyl, n-C16:0)  (cytosol)
   Genes: BE26_RS24260

58. 1-hexadecanoyl-sn-glycerol 3-phosphate O-acyltransferase (n-C16:0) (AGPAT160), EC 2.3.1.51
   1-hexadecanoyl-sn-glycerol 3-phosphate + Palmitoyl-ACP (n-C16:0ACP) => acyl carrier protein + 1,2-dihexadecanoyl-sn-glycerol 3-phosphate  (cytosol)
   Genes: BE26_RS17165

59. Lysophospholipase L1 (2-acylglycerophosphotidate, n-C16:0) (LPLIPAL1A160), EC 3.1.1.5
   1-hexadecanoyl-sn-glycerol 3-phosphate + H2O => Glycerol 3-phosphate + H+ + Hexadecanoate (n-C16:0)  (cytosol)
   Genes: BE26_RS20880

60. glycerol-3-phosphate acyltransferase (C16:1) (G3PAT161), EC 2.3.1.15
   Glycerol 3-phosphate + cis-hexadec-9-enoyl-[acyl-carrier protein] (n-C16:1) => 1-hexadec-9-enoyl-sn-glycerol 3-phosphate + acyl carrier protein  (cytosol)
   Genes: BE26_RS25025 or (BE26_RS17365 and BE26_RS05770)

61. 1-hexadec-7-enoyl-sn-glycerol 3-phosphate O-acyltransferase (n-C16:1) (AGPAT161), EC 2.3.1.51
   1-hexadec-9-enoyl-sn-glycerol 3-phosphate + cis-hexadec-9-enoyl-[acyl-carrier protein] (n-C16:1) => acyl carrier protein + 1,2-dihexadec-9-enoyl-sn-glycerol 3-phosphate  (cytosol)
   Genes: BE26_RS17165

62. CDP-diacylglycerol synthetase (n-C16:1) (DASYN161), EC 2.7.7.41
   CTP + H+ + 1,2-dihexadec-9-enoyl-sn-glycerol 3-phosphate => CDP-1,2-dihexadec-9-enoylglycerol + Diphosphate  (cytosol)
   Genes: BE26_RS00870 or BE26_RS07645

63. CDP-Diacylglycerol pyrophostatase (n-C16:1) (CDAPPA161), EC 3.6.1.26
   CDP-1,2-dihexadec-9-enoylglycerol + H2O => CMP + 2 H+ + 1,2-dihexadec-9-enoyl-sn-glycerol 3-phosphate  (cytosol)
   Genes: BE26_RS20360

64. Phosphatidylglycerol synthase (n-C16:1) (PGSA161), EC 2.7.8.5
   CDP-1,2-dihexadec-9-enoylglycerol + Glycerol 3-phosphate => CMP + H+ + Phosphatidylglycerophosphate (dihexadec-9-enoyl, n-C16:1)  (cytosol)
   Genes: BE26_RS10775

65. phosphatidylglycerol phosphate phosphatase (n-C16:1) (PGPP161), EC 3.1.3.27
   H2O + Phosphatidylglycerophosphate (dihexadec-9-enoyl, n-C16:1) => Phosphatidylglycerol (dihexadec-9-enoyl, n-C16:1) + phosphate  (cytosol)
   Genes: BE26_RS01700

66. Phosphatidylserine syntase (n-C16:1) (PSSA161), EC 2.7.8.8
   CDP-1,2-dihexadec-9-enoylglycerol + L-serine => CMP + H+ + phosphatidylserine (dihexadec-9-enoyl, n-C16:1)  (cytosol)
   Genes: BE26_RS15270

67. Phosphatidylserine decarboxylase (n-C16:1) (PSD161), EC 4.1.1.65
   H+ + phosphatidylserine (dihexadec-9-enoyl, n-C16:1) => CO2 + phosphatidylethanolamine (dihexadec-9enoyl, n-C16:1)  (cytosol)
   Genes: BE26_RS24260

68. Lysophospholipase L1 (2-acylglycerophosphotidate, n-C16:1) (LPLIPAL1A161), EC 3.1.1.5
   1-hexadec-9-enoyl-sn-glycerol 3-phosphate + H2O => Glycerol 3-phosphate + H+ + Hexadecenoate (n-C16:1)  (cytosol)
   Genes: BE26_RS20880

69. glycerol-3-phosphate acyltransferase (C18:0) (G3PAT180), EC 2.3.1.15
   Glycerol 3-phosphate + Octadecanoyl-ACP (n-C18:0ACP) => 1-octadecanoyl-sn-glycerol 3-phosphate + acyl carrier protein  (cytosol)
   Genes: BE26_RS25025 or (BE26_RS05770 and BE26_RS17365)

70. stearoyl-1-acylglycerol-3-phosphate O-acyltransferase (ACOAAGPAT180), EC 2.3.1.51
   1-octadecanoyl-sn-glycerol 3-phosphate + Stearoyl-CoA (n-C18:0CoA) => CoA + 1,2-dioctadecanoyl-sn-glycerol 3-phosphate  (cytosol)
   Genes: BE26_RS17165

71. CDP-diacylglycerol synthetase (n-C18:0) (DASYN180), EC 2.7.7.41
   CTP + H+ + 1,2-dioctadecanoyl-sn-glycerol 3-phosphate => CDP-1,2-dioctadecanoylglycerol + Diphosphate  (cytosol)
   Genes: BE26_RS00870 or BE26_RS07645

72. CDP-Diacylglycerol pyrophostatase (n-C18:0) (CDAPPA180), EC 3.6.1.26
   CDP-1,2-dioctadecanoylglycerol + H2O => CMP + 2 H+ + 1,2-dioctadecanoyl-sn-glycerol 3-phosphate  (cytosol)
   Genes: BE26_RS20360

73. Phosphatidylglycerol synthase (n-C18:0) (PGSA180), EC 2.7.8.5
   CDP-1,2-dioctadecanoylglycerol + Glycerol 3-phosphate => CMP + H+ + Phosphatidylglycerophosphate (dioctadecanoyl, n-C18:0)  (cytosol)
   Genes: BE26_RS10775

74. phosphatidylglycerol phosphate phosphatase (n-C18:0) (PGPP180), EC 3.1.3.27
   H2O + Phosphatidylglycerophosphate (dioctadecanoyl, n-C18:0) => Phosphatidylglycerol (dioctadecanoyl, n-C18:0) + phosphate  (cytosol)
   Genes: BE26_RS01700

75. Phosphatidylserine syntase (n-C18:0) (PSSA180), EC 2.7.8.8
   CDP-1,2-dioctadecanoylglycerol + L-serine => CMP + H+ + phosphatidylserine (dioctadecanoyl, n-C18:0)  (cytosol)
   Genes: BE26_RS15270

76. Phosphatidylserine decarboxylase (n-C18:0) (PSD180), EC 4.1.1.65
   H+ + phosphatidylserine (dioctadecanoyl, n-C18:0) => CO2 + phosphatidylethanolamine (dioctadecanoyl, n-C18:0)  (cytosol)
   Genes: BE26_RS24260

77. 1-octadecanoyl-sn-glycerol 3-phosphate O-acyltransferase (n-C18:0) (AGPAT180), EC 2.3.1.51
   1-octadecanoyl-sn-glycerol 3-phosphate + Octadecanoyl-ACP (n-C18:0ACP) => acyl carrier protein + 1,2-dioctadecanoyl-sn-glycerol 3-phosphate  (cytosol)
   Genes: BE26_RS17165

78. Lysophospholipase L1 (2-acylglycerophosphotidate, n-C18:0) (LPLIPAL1A180), EC 3.1.1.5
   1-octadecanoyl-sn-glycerol 3-phosphate + H2O => Glycerol 3-phosphate + H+ + octadecanoate (n-C18:0)  (cytosol)
   Genes: BE26_RS20880

79. glycerol-3-phosphate acyltransferase (C18:1) (G3PAT181), EC 2.3.1.15
   Glycerol 3-phosphate + cis-octadec-11-enoyl-[acyl-carrier protein] (n-C18:1) => 1-octadec-11-enoyl-sn-glycerol 3-phosphate + acyl carrier protein  (cytosol)
   Genes: BE26_RS25025 or (BE26_RS17365 and BE26_RS05770)

80. 1-octadec-7-enoyl-sn-glycerol 3-phosphate O-acyltransferase (n-C18:1) (AGPAT181), EC 2.3.1.51
   1-octadec-11-enoyl-sn-glycerol 3-phosphate + cis-octadec-11-enoyl-[acyl-carrier protein] (n-C18:1) => acyl carrier protein + 1,2-dioctadec-11-enoyl-sn-glycerol 3-phosphate  (cytosol)
   Genes: BE26_RS17165

81. CDP-diacylglycerol synthetase (n-C18:1) (DASYN181), EC 2.7.7.41
   CTP + H+ + 1,2-dioctadec-11-enoyl-sn-glycerol 3-phosphate => CDP-1,2-dioctadec-11-enoylglycerol + Diphosphate  (cytosol)
   Genes: BE26_RS07645 or BE26_RS00870

82. CDP-Diacylglycerol pyrophostatase (n-C18:1) (CDAPPA181), EC 3.6.1.26
   CDP-1,2-dioctadec-11-enoylglycerol + H2O => CMP + 2 H+ + 1,2-dioctadec-11-enoyl-sn-glycerol 3-phosphate  (cytosol)
   Genes: BE26_RS20360

83. Phosphatidylglycerol synthase (n-C18:1) (PGSA181), EC 2.7.8.5
   CDP-1,2-dioctadec-11-enoylglycerol + Glycerol 3-phosphate => CMP + H+ + Phosphatidylglycerophosphate (dioctadec-11-enoyl, n-C18:1)  (cytosol)
   Genes: BE26_RS10775

84. phosphatidylglycerol phosphate phosphatase (n-C18:1) (PGPP181), EC 3.1.3.27
   H2O + Phosphatidylglycerophosphate (dioctadec-11-enoyl, n-C18:1) => Phosphatidylglycerol (dioctadec-11-enoyl, n-C18:1) + phosphate  (cytosol)
   Genes: BE26_RS01700

85. Phosphatidylserine syntase (n-C18:1) (PSSA181), EC 2.7.8.8
   CDP-1,2-dioctadec-11-enoylglycerol + L-serine => CMP + H+ + phosphatidylserine (dioctadec-11-enoyl, n-C18:1)  (cytosol)
   Genes: BE26_RS15270

86. Phosphatidylserine decarboxylase (n-C18:1) (PSD181), EC 4.1.1.65
   H+ + phosphatidylserine (dioctadec-11-enoyl, n-C18:1) => CO2 + phosphatidylethanolamine (dioctadec-11-enoyl, n-C18:1)  (cytosol)
   Genes: BE26_RS24260

87. Lysophospholipase L1 (2-acylglycerophosphotidate, n-C18:1) (LPLIPAL1A181), EC 3.1.1.5
   1-octadec-11-enoyl-sn-glycerol 3-phosphate + H2O => Glycerol 3-phosphate + H+ + octadecenoate (n-C18:1)  (cytosol)
   Genes: BE26_RS20880

88. anteisopentadecanoyl-glycerol-3-phosphate O-acyltransferase (G3PATAI15), EC 2.3.1.15
   fa4coa,Anteiso-C15:0 CoA Anteisopentadecanoyl-CoA + Glycerol 3-phosphate + H+ => 1-anteisopentadecanoyl-sn-glycerol 3-phosphate (12-methyl-tetradecanoyl, anteiso-C15) + CoA  (cytosol)
   Genes: BE26_RS25025 or (BE26_RS17365 and BE26_RS05770)

89. anteisopentadecanoyl-1-acylglycerol-3-phosphate O-acyltransferase (ACOAAGPATAI15), EC 2.3.1.51
   1-anteisopentadecanoyl-sn-glycerol 3-phosphate (12-methyl-tetradecanoyl, anteiso-C15) + fa4coa,Anteiso-C15:0 CoA Anteisopentadecanoyl-CoA => CoA + H+ + 1,2-dianteisopentadecanoyl-sn-glycerol 3-phosphate (12-methyl-tetradecanoyl, anteiso-C15)  (cytosol)
   Genes: BE26_RS17165

90. anteisopentadecanoyl-phosphatidate cytidylyltransferase (DASYNAI15), EC 2.7.7.41
   CTP + H+ + 1,2-dianteisopentadecanoyl-sn-glycerol 3-phosphate (12-methyl-tetradecanoyl, anteiso-C15) => CDP-1,2-dianteisopentadecanoylglycerol (12-methyl-tetradecanoyl, anteiso-C15) + Diphosphate  (cytosol)
   Genes: BE26_RS00870 or BE26_RS07645

91. anteisopentadecanoyl-CDPdiacylglycerolsn-glycerol-3-phosphate 3-phosphatidyltransferase (PGSAAI15), EC 2.7.8.5
   CDP-1,2-dianteisopentadecanoylglycerol (12-methyl-tetradecanoyl, anteiso-C15) + Glycerol 3-phosphate => CMP + H+ + Phosphatidylglycerophosphate (12-methyl-tetradecanoyl, anteiso-C15)  (cytosol)
   Genes: BE26_RS10775

92. anteisopentadecanoyl-Phosphatidylglycerophosphate phosphohydrolase (PGPPAI15), EC 3.1.3.27
   H2O + Phosphatidylglycerophosphate (12-methyl-tetradecanoyl, anteiso-C15) => Phosphatidylglycerol (12-methyl-tetradecanoyl, anteiso-C15) + phosphate  (cytosol)
   Genes: BE26_RS01700

93. anteisopentadecanoyl-CDPdiacylglycerol-serine O-phosphatidyltransferase (PSSAAI15), EC 2.7.8.8
   CDP-1,2-dianteisopentadecanoylglycerol (12-methyl-tetradecanoyl, anteiso-C15) + L-serine => CMP + H+ + Phosphatidylserine (12-methyl-tetradecanoyl, anteiso-C15)  (cytosol)
   Genes: BE26_RS15270

94. anteisopentadecanoyl-phosphatidylserine decarboxylase (PSDAI15), EC 4.1.1.65
   H+ + Phosphatidylserine (12-methyl-tetradecanoyl, anteiso-C15) => CO2 + Phosphatidylethanolamine (12-methyl-tetradecanoyl, anteiso-C15)  (cytosol)
   Genes: BE26_RS24260

95. anteisoheptadecanoyl-glycerol-3-phosphate O-acyltransferase (G3PATAI17), EC 2.3.1.15
   fa12coa,Anteiso-C17:0 CoA Anteisoheptadecanoyl-CoA + Glycerol 3-phosphate => 1-anteisoheptadecanoyl-sn-glycerol 3-phosphate (14-methyl-hexadecanoyl, anteiso-C17) + CoA  (cytosol)
   Genes: BE26_RS25025 or (BE26_RS17365 and BE26_RS05770)

96. anteisoheptadecanoyl-1-acylglycerol-3-phosphate O-acyltransferase (ACOAAGPATAI17), EC 2.3.1.51
   1-anteisoheptadecanoyl-sn-glycerol 3-phosphate (14-methyl-hexadecanoyl, anteiso-C17) + fa12coa,Anteiso-C17:0 CoA Anteisoheptadecanoyl-CoA => CoA + 1,2-dianteisoheptadecanoyl-sn-glycerol 3-phosphate (14-methyl-hexadecanoyl, anteiso-C17)  (cytosol)
   Genes: BE26_RS17165

97. anteisoheptadecanoyl-phosphatidate cytidylyltransferase (DASYNAI17), EC 2.7.7.41
   CTP + H+ + 1,2-dianteisoheptadecanoyl-sn-glycerol 3-phosphate (14-methyl-hexadecanoyl, anteiso-C17) => CDP-1,2-dianteisoheptadecanoylglycerol (14-methyl-hexadecanoyl, anteiso-C17) + Diphosphate  (cytosol)
   Genes: BE26_RS00870 or BE26_RS07645

98. anteisoheptadecanoyl-CDPdiacylglycerolsn-glycerol-3-phosphate 3-phosphatidyltransferase (PGSAAI17), EC 2.7.8.5
   CDP-1,2-dianteisoheptadecanoylglycerol (14-methyl-hexadecanoyl, anteiso-C17) + Glycerol 3-phosphate => CMP + H+ + Phosphatidylglycerophosphate (14-methyl-hexadecanoyl, anteiso-C17)  (cytosol)
   Genes: BE26_RS10775